108.0 (lanl/friendlyNets): Glutathione metabolism
Organism: Spirosoma linguale
4 reactions and 11 genes.
The model file names no subsystems; reactions are grouped by the subsystem or pathway that their identifiers have in BiGG, VMH, KEGG or MetaCyc, so a group may be only a fragment of its pathway.

1. Glutathione:hydrogen-peroxide oxidoreductase (rxn00205_c0), EC 1.11.1.9
   2 GSH + H2O2 → Oxidized glutathione + 2 H2O  (cytosol)
   Genes: ADB36114.1

2. glutathione gamma-glutamylaminopeptidase (rxn00350_c0), EC 2.3.2.2, 3.4.19.13
   H2O + GSH ⇌ L-Glutamate + Cys-Gly  (cytosol)
   Genes: ADB40630.1 or ADB38699.1 or ADB39353.1

3. L-cysteinylglycine dipeptidase (rxn00650_c0), EC 3.4.11.1, 3.4.11.2, 3.4.11.23
   Cys-Gly + H2O ⇌ Glycine + L-Cysteine  (cytosol)
   Genes: ADB41731.1 or ADB40028.1 or ADB40505.1 or ADB40142.1 or ADB40142.1 or ADB41789.1 or ADB36640.1

4. 5-oxo-L-proline amidohydrolase (ATP-hydrolysing) (rxn00186_c0), EC 3.5.2.9
   5-Oxoproline + 2 H2O + ATP → ADP + Phosphate + L-Glutamate + H+  (cytosol)
   Genes: ADB36801.1 or ADB36801.1